ecModel (SysBioChalmers/EnzymeConstrained_humanModels): Beta oxidation of phytanic acid (peroxisomal)
Organism: Homo sapiens
44 reactions and 18 genes.

- AMP [cytosol] + phytanoyl-CoA [cytosol] + PPi [cytosol] + 0.00023148 prot_O14975 [extracellular] → ATP [cytosol] + CoA [cytosol] + phytanic acid [cytosol]. (No1), encoded by SLC27A2.
- ATP [cytosol] + CoA [cytosol] + phytanic acid [cytosol] + 0.0095785 prot_O14975 [extracellular] → AMP [cytosol] + phytanoyl-CoA [cytosol] + PPi [cytosol]. (reversible) (No1), encoded by SLC27A2.
- AMP [peroxisome] + phytanoyl-CoA [peroxisome] + PPi [peroxisome] + 0.00023148 prot_O14975 [extracellular] → ATP [peroxisome] + CoA [peroxisome] + phytanic acid [peroxisome]. (No1), encoded by SLC27A2.
- ATP [peroxisome] + CoA [peroxisome] + phytanic acid [peroxisome] + 0.0095785 prot_O14975 [extracellular] → AMP [peroxisome] + phytanoyl-CoA [peroxisome] + PPi [peroxisome]. (reversible) (No1), encoded by SLC27A2.
- AKG [peroxisome] + O2 [peroxisome] + phytanoyl-CoA [peroxisome] + 9.8666 prot_O14832 [extracellular] → 2-hydroxyphytanoyl-CoA [peroxisome] + CO2 [peroxisome] + succinate [peroxisome]. (No1), encoded by PHYH.
- 2-hydroxyphytanoyl-CoA [peroxisome] + 2.0576e-06 prot_Q9UJ83 [extracellular] → 2(S)-pristanal [peroxisome] + formyl-CoA [peroxisome]. (No1), encoded by HACL1.
- 2(S)-pristanal [peroxisome] + H2O [peroxisome] + NAD+ [peroxisome] + 9.8666 prot_O14832 [extracellular] → (2R,6S,10S)-pristanate [peroxisome] + 2 H+ [peroxisome] + NADH [peroxisome]. (No1), encoded by PHYH.
- (2R,6S,10S)-pristanate + ATP + CoA → pmet_HMR_3489 in the peroxisome. (arm), encoded by ACSL4 or ACOT2 or ACSL3 or SLC27A2 or ACSL1 or ACSL5.
- 0.0095785 prot_O60488 [extracellular] + pmet_HMR_3489 [peroxisome] → (2S)-pristanoyl-CoA [peroxisome] + AMP [peroxisome] + PPi [peroxisome]. (No1), encoded by ACSL4.
- (2S)-pristanoyl-CoA + O2 → pmet_HMR_3498 in the peroxisome. (arm), encoded by ACOX3 or ACOX1.
- 12.8601 prot_O15254 [extracellular] + pmet_HMR_3498 [peroxisome] → H2O2 [peroxisome] + trans-2,3-dehydropristanoyl-CoA [peroxisome]. (No1), encoded by ACOX3.
- H2O [peroxisome] + trans-2,3-dehydropristanoyl-CoA [peroxisome] + 1.5288e-07 prot_P40939 [extracellular] + 1.5288e-07 prot_Q08426 [extracellular] + 1.5288e-07 prot_O75521 [extracellular] + 1.5288e-07 prot_P42126 [extracellular] → 3-hydroxypristanoyl-CoA [peroxisome]. (No1), encoded by HADHA and EHHADH and ECI1 and ECI2.
- 3-hydroxypristanoyl-CoA [peroxisome] + NAD+ [peroxisome] + 1.5288e-07 prot_Q08426 [extracellular] + 1.5288e-07 prot_P09110 [extracellular] + 1.5288e-07 prot_P51659 [extracellular] → 3-ketopristanoyl-CoA [peroxisome] + H+ [peroxisome] + NADH [peroxisome]. (No1), encoded by ACAA1 and EHHADH and HSD17B4.
- 3-ketopristanoyl-CoA [peroxisome] + CoA [peroxisome] + 1.8769e-05 prot_P09110 [extracellular] + 1.8769e-05 prot_Q9ULV0 [extracellular] → 4,8,12-trimethyltridecanoyl-CoA [peroxisome] + propanoyl-CoA [peroxisome]. (No1), encoded by ACAA1 and MYO5B.
- 4,8,12-trimethyltridecanoyl-CoA + O2 → pmet_HMR_3506 in the peroxisome. (arm), encoded by ACOX3 or ACOX1.
- 12.8601 prot_O15254 [extracellular] + pmet_HMR_3506 [peroxisome] → (4R,8R,12R)-trimethyl-(2E)-tridecenoyl-CoA [peroxisome] + H2O2 [peroxisome]. (No1), encoded by ACOX3.
- (4R,8R,12R)-trimethyl-(2E)-tridecenoyl-CoA [peroxisome] + H2O [peroxisome] + 1.5288e-07 prot_P40939 [extracellular] + 1.5288e-07 prot_Q08426 [extracellular] + 1.5288e-07 prot_O75521 [extracellular] + 1.5288e-07 prot_P42126 [extracellular] → 3(R)-hydroxy-(4R,8R,12R)-trimethyl-tridecanoyl-CoA [peroxisome]. (No1), encoded by HADHA and EHHADH and ECI1 and ECI2.
- 3(R)-hydroxy-(4R,8R,12R)-trimethyl-tridecanoyl-CoA [peroxisome] + NAD+ [peroxisome] + 1.5288e-07 prot_Q08426 [extracellular] + 1.5288e-07 prot_P09110 [extracellular] + 1.5288e-07 prot_P51659 [extracellular] → 3-oxo-(4R,8R,12R)-trimethyl-tridecanoyl-CoA [peroxisome] + H+ [peroxisome] + NADH [peroxisome]. (No1), encoded by ACAA1 and EHHADH and HSD17B4.
- 3-oxo-(4R,8R,12R)-trimethyl-tridecanoyl-CoA [peroxisome] + CoA [peroxisome] + 1.8769e-05 prot_P09110 [extracellular] + 1.8769e-05 prot_Q9ULV0 [extracellular] → (2R,6R,10R)-trimethyl-hendecanoyl-CoA [peroxisome] + acetyl-CoA [peroxisome]. (No1), encoded by ACAA1 and MYO5B.
- (2R,6R,10R)-trimethyl-hendecanoyl-CoA [peroxisome] + 4.5612e-06 prot_Q9UHK6 [extracellular] → (2S,6R,10R)-trimethyl-hendecanoyl-CoA [peroxisome]. (No1), encoded by AMACR.
- (2S,6R,10R)-trimethyl-hendecanoyl-CoA + O2 → pmet_HMR_3512 in the peroxisome. (arm), encoded by ACOX3 or ACOX1.
- 12.8601 prot_O15254 [extracellular] + pmet_HMR_3512 [peroxisome] → (2S,6R,10R)-trimethyl-(2E)-hendecenoyl-CoA [peroxisome] + H2O2 [peroxisome]. (No1), encoded by ACOX3.
- (2S,6R,10R)-trimethyl-(2E)-hendecenoyl-CoA [peroxisome] + H2O [peroxisome] + 1.5288e-07 prot_P40939 [extracellular] + 1.5288e-07 prot_Q08426 [extracellular] + 1.5288e-07 prot_O75521 [extracellular] + 1.5288e-07 prot_P42126 [extracellular] → 3(R)-hydroxy-(2S,6R,10)-trimethyl-hendecanoyl-CoA [peroxisome]. (No1), encoded by HADHA and EHHADH and ECI1 and ECI2.
- 3(R)-hydroxy-(2S,6R,10)-trimethyl-hendecanoyl-CoA [peroxisome] + NAD+ [peroxisome] + 1.5288e-07 prot_Q08426 [extracellular] + 1.5288e-07 prot_P09110 [extracellular] + 1.5288e-07 prot_P51659 [extracellular] → 3-oxo-(2S,6R,10R)-trimethyl-hendecanoyl-CoA [peroxisome] + H+ [peroxisome] + NADH [peroxisome]. (No1), encoded by ACAA1 and EHHADH and HSD17B4.
- 3-oxo-(2S,6R,10R)-trimethyl-hendecanoyl-CoA [peroxisome] + CoA [peroxisome] + 1.8769e-05 prot_P09110 [extracellular] + 1.8769e-05 prot_Q9ULV0 [extracellular] → 4(R),8-dimethyl-nonanoyl-CoA [peroxisome] + propanoyl-CoA [peroxisome]. (No1), encoded by ACAA1 and MYO5B.
- 12.8601 prot_Q15067 [extracellular] + pmet_HMR_3512 [peroxisome] → (2S,6R,10R)-trimethyl-(2E)-hendecenoyl-CoA [peroxisome] + H2O2 [peroxisome]. (No2), encoded by ACOX1.
- 12.8601 prot_Q15067 [extracellular] + pmet_HMR_3506 [peroxisome] → (4R,8R,12R)-trimethyl-(2E)-tridecenoyl-CoA [peroxisome] + H2O2 [peroxisome]. (No2), encoded by ACOX1.
- 12.8601 prot_Q15067 [extracellular] + pmet_HMR_3498 [peroxisome] → H2O2 [peroxisome] + trans-2,3-dehydropristanoyl-CoA [peroxisome]. (No2), encoded by ACOX1.
- (2S)-pristanoyl-CoA + AMP + PPi → pmet_HMR_3489_REV in the peroxisome. (reversible) (arm), encoded by ACSL4 or ACOT2 or ACSL3 or SLC27A2 or ACSL1 or ACSL5.
- 0.00023148 prot_O60488 [extracellular] + pmet_HMR_3489_REV [peroxisome] → (2R,6S,10S)-pristanate [peroxisome] + ATP [peroxisome] + CoA [peroxisome]. (reversible) (No1), encoded by ACSL4.
- 8.4175e-07 prot_P49753 [extracellular] + pmet_HMR_3489_REV [peroxisome] → (2R,6S,10S)-pristanate [peroxisome] + ATP [peroxisome] + CoA [peroxisome]. (reversible) (No2), encoded by ACOT2.
- 0.00023148 prot_O95573 [extracellular] + pmet_HMR_3489_REV [peroxisome] → (2R,6S,10S)-pristanate [peroxisome] + ATP [peroxisome] + CoA [peroxisome]. (reversible) (No3), encoded by ACSL3.
- 0.00023148 prot_O14975 [extracellular] + pmet_HMR_3489_REV [peroxisome] → (2R,6S,10S)-pristanate [peroxisome] + ATP [peroxisome] + CoA [peroxisome]. (reversible) (No4), encoded by SLC27A2.
- 0.00023148 prot_P33121 [extracellular] + pmet_HMR_3489_REV [peroxisome] → (2R,6S,10S)-pristanate [peroxisome] + ATP [peroxisome] + CoA [peroxisome]. (reversible) (No5), encoded by ACSL1.
- 0.00023148 prot_Q9ULC5 [extracellular] + pmet_HMR_3489_REV [peroxisome] → (2R,6S,10S)-pristanate [peroxisome] + ATP [peroxisome] + CoA [peroxisome]. (reversible) (No6), encoded by ACSL5.
- (2S)-pristanoyl-CoA [peroxisome] + 4.5612e-06 prot_Q9UHK6 [extracellular] → (2R)-pristanoyl-CoA [peroxisome]. (reversible) (No1), encoded by AMACR.
- (2R)-pristanoyl-CoA [peroxisome] + 4.5612e-06 prot_Q9UHK6 [extracellular] → (2S)-pristanoyl-CoA [peroxisome]. (No1), encoded by AMACR.
- (2R)-pristanoyl-CoA [peroxisome] + AMP [peroxisome] + PPi [peroxisome] + 0.00023148 prot_O14975 [extracellular] → ATP [peroxisome] + CoA [peroxisome] + pristanic acid [peroxisome]. (No1), encoded by SLC27A2.
- ATP [peroxisome] + CoA [peroxisome] + pristanic acid [peroxisome] + 0.0095785 prot_O14975 [extracellular] → (2R)-pristanoyl-CoA [peroxisome] + AMP [peroxisome] + PPi [peroxisome]. (reversible) (No1), encoded by SLC27A2.
- 8.4175e-07 prot_P49753 [extracellular] + pmet_HMR_3489 [peroxisome] → (2S)-pristanoyl-CoA [peroxisome] + AMP [peroxisome] + PPi [peroxisome]. (No2), encoded by ACOT2.
- 0.0095785 prot_O95573 [extracellular] + pmet_HMR_3489 [peroxisome] → (2S)-pristanoyl-CoA [peroxisome] + AMP [peroxisome] + PPi [peroxisome]. (No3), encoded by ACSL3.
- 0.0095785 prot_O14975 [extracellular] + pmet_HMR_3489 [peroxisome] → (2S)-pristanoyl-CoA [peroxisome] + AMP [peroxisome] + PPi [peroxisome]. (No4), encoded by SLC27A2.
- 0.0095785 prot_P33121 [extracellular] + pmet_HMR_3489 [peroxisome] → (2S)-pristanoyl-CoA [peroxisome] + AMP [peroxisome] + PPi [peroxisome]. (No5), encoded by ACSL1.
- 0.0095785 prot_Q9ULC5 [extracellular] + pmet_HMR_3489 [peroxisome] → (2S)-pristanoyl-CoA [peroxisome] + AMP [peroxisome] + PPi [peroxisome]. (No6), encoded by ACSL5.